The Consensus Genome-Scale Metabolic Model of Yeast (hongzhonglu/digital_cell_course): Nitrogen metabolism
Organism: Saccharomyces cerevisiae S288C
6 reactions and 2 genes.

1. bicarbonate formation
   carbon dioxide + H2O <-> bicarbonate + H+  (mitochondrion)

2. bicarbonate formation
   carbon dioxide + H2O <-> bicarbonate + H+  (nucleus)

3. bicarbonate formation
   carbon dioxide + H2O <-> bicarbonate + H+  (cytoplasm)
   Genes: NCE103 [YNL036W]

4. bicarbonate formation
   carbon dioxide + H2O <-> bicarbonate + H+  (extracellular)

5. nitric oxide, NADH2:oxygen oxidoreductase, EC 1.14.12.17
   NADH + 2 oxygen + 2 nitric oxide -> H+ + NAD + 2 nitrate  (cytoplasm)
   Genes: YHB1 [YGR234W]
   Note: added after new annotation (PR #142) | MetaNetX ID curated (PR #220) | KEGG ID curated (PR #220)

6. nitric oxide, NADPH2:oxygen oxidoreductase, EC 1.14.12.17
   NADPH + 2 oxygen + 2 nitric oxide -> H+ + NADP(+) + 2 nitrate  (cytoplasm)
   Genes: YHB1 [YGR234W]
   Note: added after new annotation (PR #142)

Genes: NCE103, YHB1